Pan_Lac_Representatives-Multi (Chrats-Melkonian/mi_cheese): Pyruvate Metabolism
Organism: an organism or community that the file does not name
3 reactions and 3 genes.

1. acetaldehyde dehydrogenase (acetylating) (ACALDi), EC 1.2.1.10
   Acetaldehyde [cytosol] + NAD+ [cytosol] + CoA [C_c] → Acetyl-CoA [cytosol] + H+ [C_c] + NADH [cytosol]
   Genes: OG387_CHCC12076_02346

2. pyruvate formate lyase (PFLr)
   Pyruvate [cytosol] + CoA [C_c] ⇌ Acetyl-CoA [cytosol] + Formate [cytosol]
   Genes: OG394_CHCC6086_00987

3. malic enzyme (ME1_rev), EC 1.1.1.38, 1.1.1.39
   L-Malate [C_c] + NAD+ [cytosol] → Pyruvate [cytosol] + NADH [cytosol] + CO2 [cytosol]
   Genes: OG5404_NP_267342.1

Genes: OG394_CHCC6086_00987, OG387_CHCC12076_02346, OG5404_NP_267342.1